One subsystem of AGORA2 Salmonella enterica subsp enterica serovar Hartford str 2012K 0272, a genome-scale metabolic model of Salmonella enterica subsp enterica serovar Hartford str 2012K 0272, version 2.01: 13 reactions and 12 genes.

1. ATP:Pantothenate 4-Phosphotransferase, EC 2.7.1.33
   ATP + pantetheine ⇌ ADP + H+ + Pantetheine 4-phosphate  (cytosol)
   Genes: 1328329.3.1959_7.peg

2. Phosphopantetheine Adenylyltransferase (Ec 2.7.7.3)
   ATP + H+ + Pantetheine 4-phosphate → Dephospho-CoA + Diphosphate  (cytosol)
   Genes: 1328329.3.3695_15.peg

3. Dephospho Coenzyme A Kinase, EC 2.7.1.24
   ATP + Dephospho-CoA → ADP + CoA + H+  (cytosol)
   Genes: 1328329.3.2673_12.peg

4. 2 dehydropantoate formaldehyde lyase 3 methyl 2 oxobutanoate forming
   2-Dehydropantoate ⇌ 3-methyl-2-oxobutanoate + formaldehyde  (cytosol)
   Genes: L092_RS0111885

5. 3-methyl-2-oxobutanoate hydroxymethyltransferase, EC 2.1.2.11
   3-methyl-2-oxobutanoate + H2O + 5,10-Methylenetetrahydrofolate → 2-Dehydropantoate + 5,6,7,8-Tetrahydrofolate  (cytosol)
   Genes: 1328329.3.2616.peg

6. 2-dehydropantoate 2-reductase, EC 1.1.1.169
   2-Dehydropantoate + H+ + NADPH → NADP+ + (R)-Pantoate  (cytosol)
   Genes: 1328329.3.3367.peg or 1328329.3.428.peg

7. pantothenate synthase, EC 6.3.2.1
   beta-alanine + ATP + (R)-Pantoate → AMP + H+ + (R)-Pantothenate + Diphosphate  (cytosol)
   Genes: 1328329.3.2617.peg

8. Pantothenate Kinase, EC 2.7.1.33
   ATP + (R)-Pantothenate → D-4-Phosphopantothenate + ADP + H+  (cytosol)
   Genes: 1328329.3.1959_7.peg

9. Phosphopantothenate-Cysteine Ligase, EC 6.3.2.-, 6.3.2.5
   D-4-Phosphopantothenate + ATP + L-cysteine → N-((R)-4-Phosphopantothenoyl)-L-cysteine + AMP + H+ + Diphosphate  (cytosol)
   Genes: L092_RS0120910

10. Phosphopantothenoylcysteine Decarboxylase, EC 4.1.1.36
   N-((R)-4-Phosphopantothenoyl)-L-cysteine + H+ → CO2 + Pantetheine 4-phosphate  (cytosol)
   Genes: 1328329.3.3690.peg

11. (R)-4-Phosphopantothenate:L-Cysteine Ligase Ec:6.3.2.5
   D-4-Phosphopantothenate + CTP + L-cysteine → N-((R)-4-Phosphopantothenoyl)-L-cysteine + CMP + H+ + Diphosphate  (cytosol)
   Genes: 1328329.3.3690.peg

12. acyl-carrier protein synthase, EC 2.7.8.7
   apoprotein + CoA → acyl carrier protein + H+ + adenosine 3,5-bismonophosphate(4-)  (cytosol)
   Genes: L092_RS0101945

13. [acyl-carrier-protein] phosphodiesterase, EC 3.1.4.14
   acyl carrier protein + H2O → apoprotein + H+ + Pantetheine 4-phosphate  (cytosol)
   Genes: L092_RS0111360

Genes: L092_RS0111885, L092_RS0101945, L092_RS0111360, 1328329.3.2673_12.peg, 1328329.3.3367.peg, 1328329.3.428.peg, 1328329.3.2616.peg, 1328329.3.2617.peg, 1328329.3.1959_7.peg, 1328329.3.3690.peg, L092_RS0120910, 1328329.3.3695_15.peg

Subsystem: CoA synthesis